Purine and Pyrimidine Biosynthesis in an organism or community that the file does not name
Subsystem of iRHx_blood_KO_pdh.smbl (St659/SodalisFBAEvolution), a genome-scale metabolic model of an organism or community that the file does not name. It holds 24 reactions.
The model file names no subsystems; reactions are grouped by the subsystem or pathway that their identifiers have in BiGG, VMH, KEGG or MetaCyc, so a group may be only a fragment of its pathway.

1. Phosphoribosylaminoimidazole carboxylase (mutase rxn) (AIRC3), EC 5.4.99.18
   5-amino-1-(5-phospho-D-ribosyl)imidazole-4-carboxylate <=> 5-phosphoribosyl-5-carboxyaminoimidazole  (cytosol)

2. Aspartate carbamoyltransferase (ASPCT), EC 2.1.3.2
   L-Aspartate + Carbamoyl phosphate => N-Carbamoyl-L-aspartate + H+ + Phosphate  (cytosol)

3. Dihydroorotase (DHORTS), EC 3.5.2.3
   (S)-Dihydroorotate + H2O <=> N-Carbamoyl-L-aspartate + H+  (cytosol)

4. CTP synthase (glutamine) (CTPS2), EC 6.3.4.2
   ATP C10H12N5O13P3 + L-Glutamine + H2O + UTP C9H11N2O15P3 => ADP C10H12N5O10P2 + CTP C9H12N3O14P3 + L-Glutamate + 2 H+ + Phosphate  (cytosol)

5. Dihydoorotic acid dehydrogenase (quinone8) (DHORD2)
   (S)-Dihydroorotate + Ubiquinone-8 => Orotate C5H3N2O4 + Ubiquinol-8  (cytosol)

6. Orotate phosphoribosyltransferase (ORPT), EC 2.4.2.10
   Orotidine 5'-phosphate + Diphosphate <=> Orotate C5H3N2O4 + 5-Phospho-alpha-D-ribose 1-diphosphate  (cytosol)

7. Glutamine phosphoribosyldiphosphate amidotransferase (GLUPRT), EC 2.4.2.14
   L-Glutamine + H2O + 5-Phospho-alpha-D-ribose 1-diphosphate => L-Glutamate + Diphosphate + 5-Phospho-beta-D-ribosylamine  (cytosol)

8. Phosphoribosylglycinamide synthase (PRAGSr), EC 6.3.4.13
   ATP C10H12N5O13P3 + Glycine + 5-Phospho-beta-D-ribosylamine <=> ADP C10H12N5O10P2 + N1-(5-Phospho-D-ribosyl)glycinamide + H+ + Phosphate  (cytosol)

9. Phosphoribosylglycinamide formyltransferase (GARFT), EC 2.1.2.2
   10-Formyltetrahydrofolate + N1-(5-Phospho-D-ribosyl)glycinamide <=> N2-Formyl-N1-(5-phospho-D-ribosyl)glycinamide + H+ + 5,6,7,8-Tetrahydrofolate  (cytosol)

10. Phosphoribosylformylglycinamidine synthase (PRFGS), EC 6.3.5.3
   ATP C10H12N5O13P3 + N2-Formyl-N1-(5-phospho-D-ribosyl)glycinamide + L-Glutamine + H2O => ADP C10H12N5O10P2 + 2-(Formamido)-N1-(5-phospho-D-ribosyl)acetamidine + L-Glutamate + H+ + Phosphate  (cytosol)

11. Phosphoribosylaminoimidazole synthase (PRAIS), EC 6.3.3.1
   ATP C10H12N5O13P3 + 2-(Formamido)-N1-(5-phospho-D-ribosyl)acetamidine => ADP C10H12N5O10P2 + 5-amino-1-(5-phospho-D-ribosyl)imidazole + 2 H+ + Phosphate  (cytosol)

12. Phosphoribosylaminoimidazole carboxylase (AIRC2), EC 6.3.4.18
   5-amino-1-(5-phospho-D-ribosyl)imidazole + ATP C10H12N5O13P3 + Bicarbonate => 5-phosphoribosyl-5-carboxyaminoimidazole + ADP C10H12N5O10P2 + H+ + Phosphate  (cytosol)

13. Phosphoribosylaminoimidazolecarboxamide formyltransferase (AICART), EC 2.1.2.3
   10-Formyltetrahydrofolate + 5-Amino-1-(5-Phospho-D-ribosyl)imidazole-4-carboxamide <=> 5-Formamido-1-(5-phospho-D-ribosyl)imidazole-4-carboxamide + 5,6,7,8-Tetrahydrofolate  (cytosol)

14. IMP cyclohydrolase (IMPC), EC 2.1.2.3, 3.5.4.10
   H2O + IMP C10H11N4O8P <=> 5-Formamido-1-(5-phospho-D-ribosyl)imidazole-4-carboxamide  (cytosol)

15. GAR transformylase-T (GART), EC 2.1.2, 2.1.2.-
   ATP C10H12N5O13P3 + Formate + N1-(5-Phospho-D-ribosyl)glycinamide => ADP C10H12N5O10P2 + N2-Formyl-N1-(5-phospho-D-ribosyl)glycinamide + H+ + Phosphate  (cytosol)

16. Dihydroorotic acid (menaquinone-8) (DHORD5)
   (S)-Dihydroorotate + Menaquinone 8 => Menaquinol 8 + Orotate C5H3N2O4  (cytosol)

17. Orotidine-5'-phosphate decarboxylase (OMPDC), EC 4.1.1.23
   H+ + Orotidine 5'-phosphate => CO2 + UMP C9H11N2O9P  (cytosol)

18. Phosphoribosylaminoimidazolesuccinocarboxamide synthase (PRASCSi), EC 6.3.2.6
   5-amino-1-(5-phospho-D-ribosyl)imidazole-4-carboxylate + L-Aspartate + ATP C10H12N5O13P3 => (S)-2-[5-Amino-1-(5-phospho-D-ribosyl)imidazole-4-carboxamido]succinate + ADP C10H12N5O10P2 + H+ + Phosphate  (cytosol)

19. Adenylosuccinate lyase (ADSL2r), EC 4.3.2.2
   (S)-2-[5-Amino-1-(5-phospho-D-ribosyl)imidazole-4-carboxamido]succinate <=> 5-Amino-1-(5-Phospho-D-ribosyl)imidazole-4-carboxamide + Fumarate  (cytosol)

20. Adenylsuccinate lyase (ADSL1r), EC 4.3.2.2
   N6-(1,2-Dicarboxyethyl)-AMP <=> AMP C10H12N5O7P + Fumarate  (cytosol)

21. Adenylosuccinate synthase (ADSS), EC 6.3.4.4
   L-Aspartate + GTP C10H12N5O14P3 + IMP C10H11N4O8P => N6-(1,2-Dicarboxyethyl)-AMP + GDP C10H12N5O11P2 + 2 H+ + Phosphate  (cytosol)

22. GMP reductase (GMPR), EC 1.7.1.7
   GMP C10H12N5O8P + 2 H+ + NADPH => IMP C10H11N4O8P + NADP+ + Ammonium  (cytosol)

23. IMP dehydrogenase (IMPD), EC 1.1.1.205
   H2O + IMP C10H11N4O8P + NAD+ => H+ + NADH + Xanthosine 5'-phosphate  (cytosol)

24. GMP synthase (GMPS2), EC 6.3.5.2
   ATP C10H12N5O13P3 + L-Glutamine + H2O + Xanthosine 5'-phosphate => AMP C10H12N5O7P + L-Glutamate + GMP C10H12N5O8P + 2 H+ + Diphosphate  (cytosol)